Glyoxylate and dicarboxylate metabolism in Burkholderia mallei (strain SAVP1)
Subsystem of Path2Models BMID000000140583, a genome-scale metabolic model of Burkholderia mallei (strain SAVP1). It holds 31 reactions and 86 genes.
The model assigns no subsystems; reactions are grouped by the KEGG pathway of their KEGG reaction, so a group may be only a fragment of its pathway. Arrows are two-way because the pipeline did not curate directions.

1. isocitrate hydro-lyase (cis-aconitate-forming), EC 4.2.1.3
   H2O + cis-aconitate(3-) <-> isocitrate(3-)  (intracellular)
   Genes: BMASAVP1_0877 or BMASAVP1_1615
   KEGG R01900

2. isocitrate glyoxylate-lyase (succinate-forming), EC 4.1.3.1
   isocitrate(3-) <-> succinate(2-) + glyoxylate  (intracellular)
   Genes: BMASAVP1_A2088
   KEGG R00479

3. acetyl-CoA:glyoxylate C-acetyltransferase (thioester-hydrolysing, carboxymethyl-forming), EC 2.3.3.9, 4.1.3.2
   H2O + acetyl-CoA(4-) + glyoxylate <-> H(+) + CoA + (S)-malate  (intracellular)
   Genes: BMASAVP1_A2092 or MetaCyc_GHFL_2092_MONOMER
   KEGG R00472

4. (S)-malate:NAD+ oxidoreductase, EC 1.1.1.299, 1.1.1.37, 1.1.1.38
   H(+) + NADH(2-) + oxaloacetate <-> NAD(+) + (S)-malate  (intracellular)
   Genes: BMASAVP1_1619 or MetaCyc_GHFL_5150_MONOMER
   KEGG R00342

5. Formate:NAD+ oxidoreductase, EC 1.2.1.2
   formate + NAD(+) <-> NADH(2-) + CO(2)  (intracellular)
   Genes: BMASAVP1_1690 or BMASAVP1_1691 or BMASAVP1_1692 or BMASAVP1_1693 or BMASAVP1_1694 or BMASAVP1_A2593 or BMASAVP1_A2594 or BMASAVP1_A2595 or BMASAVP1_A2596 or MetaCyc_GHFL_2593_MONOMER or MetaCyc_GHFL_2594_MONOMER or MetaCyc_GHFL_2595_MONOMER or MetaCyc_GHFL_2596_MONOMER or MetaCyc_GHFL_5222_MONOMER or MetaCyc_GHFL_5223_MONOMER or MetaCyc_GHFL_5224_MONOMER or MetaCyc_GHFL_5225_MONOMER
   KEGG R00519

6. Oxalate carboxy-lyase, EC 4.1.1.2
   H(+) + oxalate(2-) <-> CO(2) + formate  (intracellular)
   Genes: BMASAVP1_0231 or MetaCyc_GHFL_3763_MONOMER
   KEGG R00522

7. glycine synthase, EC 1.4.4.2, 1.8.1.4, 2.1.2.10
   glycine + (6S)-5,6,7,8-tetrahydrofolate + NAD(+) <-> NADH(2-) + CO(2) + NH4(+) + (6R)-5,10-methylenetetrahydrofolate  (intracellular)
   Genes: BMASAVP1_A3310 or BMASAVP1_A3309 or MetaCyc_GHFL_3310_MONOMER
   KEGG R01221

8. 5,10-Methylenetetrahydrofolate:glycine hydroxymethyltransferase, EC 2.1.2.1
   (6R)-5,10-methylenetetrahydrofolate + H2O + glycine <-> L-serine + (6S)-5,6,7,8-tetrahydrofolate  (intracellular)
   Genes: BMASAVP1_0710 or BMASAVP1_A0834 or BMASAVP1_A3309 or MetaCyc_GHFL_835_MONOMER or MetaCyc_GHFL_4242_MONOMER
   KEGG R00945

9. L-Serine:glyoxylate aminotransferase, EC 2.6.1.45
   L-serine + glyoxylate <-> glycine + 3-hydroxypyruvate  (intracellular)
   Genes: BMASAVP1_0710 or BMASAVP1_A0834
   KEGG R00588

10. 10-Formyltetrahydrofolate amidohydrolase, EC 3.5.1.10
   H2O + 10-formyltetrahydrofolate(2-) <-> H(+) + formate + (6S)-5,6,7,8-tetrahydrofolate  (intracellular)
   Genes: BMASAVP1_0699 or BMASAVP1_A0066 or MetaCyc_GHFL_67_MONOMER or MetaCyc_GHFL_4231_MONOMER
   KEGG R00944

11. N-Formyl-L-glutamate amidohydrolase, EC 3.5.1.68
   formate + L-glutamate <-> N-formyl-L-glutamate(2-) + H2O  (intracellular)
   Genes: BMASAVP1_A2360 or MetaCyc_GHFL_2360_MONOMER
   KEGG R00525

12. N-Formyl-L-kynurenine amidohydrolase, EC 3.5.1.9
   H(+) + L-kynurenine zwitterion + formate <-> N-formyl-L-kynurenine zwitterion + H2O  (intracellular)
   Genes: BMASAVP1_A0652
   KEGG R01959

13. meso-tartrate:NAD+ oxidoreductase, EC 1.1.1.93, 1.3.1.7
   H(+) + NADH(2-) + 2-hydroxy-3-oxosuccinate(2-) <-> (2R,3S)-tartrate + NAD(+)  (intracellular)
   Genes: BMASAVP1_1159 or MetaCyc_GHFL_4690_MONOMER
   KEGG R02544, R02545

14. R06180, EC 1.1.1.93
   H(+) + NADH(2-) + 2-hydroxy-3-oxosuccinate(2-) <-> NAD(+) + L-tartrate  (intracellular)
   Genes: BMASAVP1_1159 or MetaCyc_GHFL_4690_MONOMER
   KEGG R06180

15. Glycolate:NAD+ oxidoreductase, EC 1.1.1.26, 1.1.1.29, 1.1.1.79
   H(+) + NADH(2-) + glyoxylate <-> glycolate + NAD(+)  (intracellular)
   Genes: BMASAVP1_A0329 or BMASAVP1_A0330 or BMASAVP1_A0331 or MetaCyc_GHFL_4008_MONOMER or MetaCyc_GHFL_2498_MONOMER or MetaCyc_GHFL_2811_MONOMER
   KEGG R00717

16. Glycolate:oxygen 2-oxidoreductase, EC 1.1.3.-, 1.1.3.15
   hydrogen peroxide + glyoxylate <-> glycolate + dioxygen  (intracellular)
   Genes: BMASAVP1_A0329 or BMASAVP1_A0330 or BMASAVP1_A0331
   KEGG R00475

17. 2-Phosphoglycolate phosphohydrolase, EC 3.1.3.18
   H2O + 2-phosphonatoglycolate(3-) <-> glycolate + phosphate  (intracellular)
   Genes: BMASAVP1_0643 or BMASAVP1_A2488 or BMASAVP1_A2583 or MetaCyc_GHFL_2583_MONOMER or MetaCyc_GHFL_4175_MONOMER
   KEGG R01334

18. glycolate:NADP+ oxidoreductase, EC 1.1.1.26, 1.1.1.79
   H(+) + NADPH + glyoxylate <-> glycolate + NADP(+)  (intracellular)
   Genes: BMASAVP1_A0329 or BMASAVP1_A0330 or BMASAVP1_A0331 or MetaCyc_GHFL_4008_MONOMER or MetaCyc_GHFL_2498_MONOMER or MetaCyc_GHFL_2811_MONOMER
   KEGG R00465

19. glycolate:acceptor 2-oxidoreductase, EC 1.1.99.14
   AH2 + glyoxylate <-> glycolate + an oxidized electron acceptor  (intracellular)
   Genes: BMASAVP1_A0329 or BMASAVP1_A0330 or BMASAVP1_A0331 or MetaCyc_GHFL_3951_MONOMER or MetaCyc_GHFL_330_MONOMER or MetaCyc_GHFL_332_MONOMER or MetaCyc_GHFL_333_MONOMER
   KEGG R00476

20. (R)-3-Hydroxybutanoyl-CoA:NADP+ oxidoreductase, EC 1.1.1.36
   H(+) + acetoacetyl-CoA(4-) + NADPH <-> (R)-3-hydroxybutanoyl-CoA(4-) + NADP(+)  (intracellular)
   Genes: BMASAVP1_1337 or BMASAVP1_A1809
   KEGG R01977

21. (3R)-3-Hydroxybutanoyl-CoA hydro-lyase, EC 1.1.1.36, 4.2.1.55
   H2O + crotonoyl-CoA(4-) <-> (R)-3-hydroxybutanoyl-CoA(4-)  (intracellular)
   Genes: MetaCyc_GHFL_4165_MONOMER
   KEGG R03027

22. (R)-Glycerate:NADP+ oxidoreductase, EC 1.1.1.60
   H(+) + 2-hydroxy-3-oxopropanoate + NADPH <-> D-glycerate + NADP(+)  (intracellular)
   Genes: MetaCyc_GHFL_4553_MONOMER
   KEGG R01747

23. ATP:(R)-glycerate 3-phosphotransferase, EC 2.7.1.31
   H(+) + 3-phospho-D-glycerate + ADP <-> D-glycerate + ATP  (intracellular)
   Genes: BMASAVP1_A1961 or MetaCyc_GHFL_1961_MONOMER
   KEGG R01514

24. (R)-Glycerate:NAD+ oxidoreductase, EC 1.1.1.-, 1.1.1.60
   H(+) + NADH(2-) + 2-hydroxy-3-oxopropanoate <-> D-glycerate + NAD(+)  (intracellular)
   Genes: MetaCyc_GHFL_4553_MONOMER
   KEGG R01745

25. hydrogen-peroxide:hydrogen-peroxide oxidoreductase, EC 1.11.1.21, 1.11.1.6
   2 H2O + dioxygen <-> 2 hydrogen peroxide  (intracellular)
   Genes: BMASAVP1_0190 or MetaCyc_GHFL_309_MONOMER or MetaCyc_GHFL_3722_MONOMER
   KEGG R00009

26. D-Ribulose 1,5-bisphosphate oxygenase, EC 4.1.1.-, 4.1.1.39
   2 H(+) + 3-phospho-D-glycerate + 2-phosphonatoglycolate(3-) <-> D-ribulose 1,5-bisphosphate(4-) + dioxygen  (intracellular)
   Genes: BMASAVP1_1506 or BMASAVP1_A3413
   KEGG R03140

27. L-Glutamate:ammonia ligase (ADP-forming), EC 6.3.1.2
   H(+) + L-glutamine zwitterion + ADP + phosphate <-> NH4(+) + ATP + L-glutamate  (intracellular)
   Genes: BMASAVP1_A2253 or BMASAVP1_A2355 or MetaCyc_GHFL_2355_MONOMER or MetaCyc_GHFL_2253_MONOMER
   KEGG R00253

28. 4-hydroxy-2-oxoglutarate glyoxylate-lyase (pyruvate-forming), EC 4.1.1.3, 4.1.2.14, 4.1.3.16
   pyruvate + glyoxylate <-> 4-hydroxy-2-oxoglutarate(2-)  (intracellular)
   Genes: BMASAVP1_A0362
   KEGG R00470

29. citrate hydro-lyase (cis-aconitate-forming), EC 4.2.1.3, 4.2.1.4
   H2O + cis-aconitate(3-) <-> citrate  (intracellular)
   Genes: BMASAVP1_0877 or BMASAVP1_1615 or MetaCyc_GHFL_4408_MONOMER or MetaCyc_GHFL_5146_MONOMER
   KEGG R01325

30. acetyl-CoA:oxaloacetate C-acetyltransferase (thioester-hydrolysing), EC 2.3.3.1, 2.3.3.3, 4.1.3.7
   H2O + acetyl-CoA(4-) + oxaloacetate <-> H(+) + CoA + citrate  (intracellular)
   Genes: BMASAVP1_1626 or BMASAVP1_A0555 or BMASAVP1_0968 or BMASAVP1_1618 or BMASAVP1_1725 or MetaCyc_GHFL_556_MONOMER or MetaCyc_GHFL_5157_MONOMER
   KEGG R00351

31. Acetyl-CoA:acetyl-CoA C-acetyltransferase, EC 2.3.1.16, 2.3.1.9
   CoA + acetoacetyl-CoA(4-) <-> 2 acetyl-CoA(4-)  (intracellular)
   Genes: BMASAVP1_A1805 or BMASAVP1_A1810 or BMASAVP1_A1926 or BMASAVP1_A3085
   KEGG R00238

Genes: BMASAVP1_0877, BMASAVP1_1615, MetaCyc_GHFL_4408_MONOMER, MetaCyc_GHFL_5146_MONOMER, BMASAVP1_1626, BMASAVP1_A0555, BMASAVP1_0968, BMASAVP1_1618, BMASAVP1_1725, MetaCyc_GHFL_556_MONOMER, MetaCyc_GHFL_5157_MONOMER, BMASAVP1_1619, MetaCyc_GHFL_5150_MONOMER, BMASAVP1_A1805, BMASAVP1_A1810, BMASAVP1_A1926, BMASAVP1_A3085, BMASAVP1_A2253, BMASAVP1_A2355, MetaCyc_GHFL_2355_MONOMER, MetaCyc_GHFL_2253_MONOMER, BMASAVP1_A1961, MetaCyc_GHFL_1961_MONOMER, BMASAVP1_0710, BMASAVP1_A0834, BMASAVP1_A3309, MetaCyc_GHFL_835_MONOMER, MetaCyc_GHFL_4242_MONOMER, BMASAVP1_A2360, MetaCyc_GHFL_2360_MONOMER, BMASAVP1_A0652, BMASAVP1_A2092, MetaCyc_GHFL_2092_MONOMER, BMASAVP1_A0362, BMASAVP1_A2088, BMASAVP1_0699, BMASAVP1_A0066, MetaCyc_GHFL_67_MONOMER, MetaCyc_GHFL_4231_MONOMER, BMASAVP1_A0329, BMASAVP1_A0330, BMASAVP1_A0331, BMASAVP1_0231, MetaCyc_GHFL_3763_MONOMER, BMASAVP1_1690, BMASAVP1_1691, BMASAVP1_1692, BMASAVP1_1693, BMASAVP1_1694, BMASAVP1_A2593, BMASAVP1_A2594, BMASAVP1_A2595, BMASAVP1_A2596, MetaCyc_GHFL_2593_MONOMER, MetaCyc_GHFL_2594_MONOMER, MetaCyc_GHFL_2595_MONOMER, MetaCyc_GHFL_2596_MONOMER, MetaCyc_GHFL_5222_MONOMER, MetaCyc_GHFL_5223_MONOMER, MetaCyc_GHFL_5224_MONOMER, MetaCyc_GHFL_5225_MONOMER, BMASAVP1_1159, MetaCyc_GHFL_4690_MONOMER, BMASAVP1_0643, BMASAVP1_A2488, BMASAVP1_A2583, MetaCyc_GHFL_2583_MONOMER, MetaCyc_GHFL_4175_MONOMER, BMASAVP1_1337, BMASAVP1_A1809, BMASAVP1_A3310, MetaCyc_GHFL_3310_MONOMER, BMASAVP1_0190, MetaCyc_GHFL_309_MONOMER, MetaCyc_GHFL_3722_MONOMER, MetaCyc_GHFL_4008_MONOMER, MetaCyc_GHFL_2498_MONOMER, MetaCyc_GHFL_2811_MONOMER, BMASAVP1_1506, BMASAVP1_A3413, MetaCyc_GHFL_3951_MONOMER, MetaCyc_GHFL_330_MONOMER, MetaCyc_GHFL_332_MONOMER, MetaCyc_GHFL_333_MONOMER, MetaCyc_GHFL_4553_MONOMER, MetaCyc_GHFL_4165_MONOMER